Ac/N-end rule pathway in Ectocarpus
Subsystem of fwgem Ectocarpus sp6 SP, a genome-scale metabolic model of Ectocarpus. It holds 21 reactions and 20 genes.

1. RXN-17850
   an N-terminal-L-methionyl-L-asparaginyl-[protein] + acetyl-CoA → an N-terminal-Nα-acetyl-L-methionyl-L-asparaginyl-[protein] + CoA + H+  (cytosol)
   Genes: Ecto_sp6_S_contig2_5731_1

2. RXN-17851
   an N-terminal-L-methionyl-L-glutaminyl-[protein] + acetyl-CoA → an N-terminal Nα-acetyl-L-methionyl-L-glutaminyl-[protein] + CoA + H+  (cytosol)
   Genes: Ecto_sp6_S_contig2_5731_1

3. RXN-17852
   an N-terminal-L-methionyl-L-aspartyl-[protein] + acetyl-CoA → an N-terminal-Nα-acetyl-L-methionyl-L-aspartyl-[protein] + CoA + H+  (cytosol)
   Genes: Ecto_sp6_S_contig2_5731_1

4. RXN-17853
   an N-terminal-L-methionyl-L-glutamyl-[protein] + acetyl-CoA → an N-terminal Nα-acetyl-L-methionyl-L-glutamyl-[protein] + CoA + H+  (cytosol)
   Genes: Ecto_sp6_S_contig2_5731_1

5. RXN-17854
   acetyl-CoA + an N-terminal-L-methionyl-L-leucyl-[protein] → H+ + an N-terminal Nα-acetyl-L-methionyl-L-leucyl-[protein] + CoA  (cytosol)
   Genes: (Ecto_sp6_S_contig20_6226_1) or (Ecto_sp6_S_contig167_4744_1 and Ecto_sp6_S_contig152_4249_1) or (Ecto_sp6_S_contig35_10465_1) or (Ecto_sp6_S_contig85_17666_1)

6. RXN-17855
   acetyl-CoA + an N-terminal-L-methionyl-L-isoleucyl-[protein] → an N-terminal Nα-acetyl-L-methionyl-L-isoleucyl-[protein] + CoA + H+  (cytosol)
   Genes: (Ecto_sp6_S_contig167_4744_1 and Ecto_sp6_S_contig152_4249_1) or (Ecto_sp6_S_contig35_10465_1)

7. RXN-17856
   acetyl-CoA + an N-terminal-L-methionyl-L-phenylalanyl-[protein] → an N-terminal Nα-acetyl-L-methionyl-L-phenylalanyl-[protein] + CoA + H+  (cytosol)
   Genes: (Ecto_sp6_S_contig167_4744_1 and Ecto_sp6_S_contig152_4249_1) or (Ecto_sp6_S_contig35_10465_1) or (Ecto_sp6_S_contig85_17666_1) or (Ecto_sp6_S_contig20_6226_1)

8. RXN-17857
   acetyl-CoA + an N-terminal-L-methionyl-L-tryptophyl-[protein] → an N-terminal Nα-acetyl-L-methionyl-L-tryptophyl-[protein] + CoA + H+  (cytosol)
   Genes: (Ecto_sp6_S_contig167_4744_1 and Ecto_sp6_S_contig152_4249_1) or (Ecto_sp6_S_contig35_10465_1)

9. RXN-17858
   acetyl-CoA + an N-terminal-L-methionyl-L-tyrosyl-[protein] → an N-terminal Nα-acetyl-L-methionyl-L-tyrosyl-[protein] + CoA + H+  (cytosol)
   Genes: (Ecto_sp6_S_contig20_6226_1) or (Ecto_sp6_S_contig167_4744_1 and Ecto_sp6_S_contig152_4249_1) or (Ecto_sp6_S_contig35_10465_1) or (Ecto_sp6_S_contig85_17666_1)

10. RXN-17873
   an N-terminal-L-methionyl-L-alanyl-[protein] + H2O → an N-terminal L-alanyl-[protein] + L-methionine  (cytosol)
   Genes: (Ecto_sp6_S_contig19_5601_1) or (Ecto_sp6_S_contig32_9630_1) or (Ecto_sp6_S_contig4_11413_1) or (Ecto_sp6_S_contig70_16208_1) or (Ecto_sp6_S_contig184_5337_1) or (Ecto_sp6_S_contig32_9627_1) or (Ecto_sp6_S_contig4_11454_1) or (Ecto_sp6_S_contig2_6076_1) or (Ecto_sp6_S_contig11_1356_1) or (Ecto_sp6_S_contig11_1222_1) or (Ecto_sp6_S_contig87_17789_1) or (Ecto_sp6_S_contig11_1357_1) or (Ecto_sp6_S_contig2_6077_1) or (Ecto_sp6_S_contig11_1356_1 and Ecto_sp6_S_contig11_1357_1) or (Ecto_sp6_S_contig32_9630_1 and Ecto_sp6_S_contig32_9627_1) or (Ecto_sp6_S_contig2_6076_1 and Ecto_sp6_S_contig2_6077_1)

11. RXN-17860
   acetyl-CoA + an N-terminal L-alanyl-[protein] → an N-terminal N-acetyl-L-alanyl-[protein] + CoA + H+  (cytosol)
   Genes: (Ecto_sp6_S_contig167_4744_1 and Ecto_sp6_S_contig152_4249_1) or (Ecto_sp6_S_contig21_6496_1)

12. RXN-17874
   an N-terminal-L-methionyl-L-cysteinyl-[protein] + H2O → an N-terminal L-cysteinyl-[protein] + L-methionine  (cytosol)
   Genes: (Ecto_sp6_S_contig19_5601_1) or (Ecto_sp6_S_contig32_9630_1) or (Ecto_sp6_S_contig4_11413_1) or (Ecto_sp6_S_contig70_16208_1) or (Ecto_sp6_S_contig184_5337_1) or (Ecto_sp6_S_contig32_9627_1) or (Ecto_sp6_S_contig4_11454_1) or (Ecto_sp6_S_contig2_6076_1) or (Ecto_sp6_S_contig11_1356_1) or (Ecto_sp6_S_contig11_1222_1) or (Ecto_sp6_S_contig87_17789_1) or (Ecto_sp6_S_contig11_1357_1) or (Ecto_sp6_S_contig2_6077_1) or (Ecto_sp6_S_contig11_1356_1 and Ecto_sp6_S_contig11_1357_1) or (Ecto_sp6_S_contig32_9630_1 and Ecto_sp6_S_contig32_9627_1) or (Ecto_sp6_S_contig2_6076_1 and Ecto_sp6_S_contig2_6077_1)

13. RXN-17861
   acetyl-CoA + an N-terminal L-cysteinyl-[protein] → an N-terminal Nα-acetyl-L-cysteinyl-[protein] + CoA + H+  (cytosol)
   Genes: (Ecto_sp6_S_contig167_4744_1 and Ecto_sp6_S_contig152_4249_1) or (Ecto_sp6_S_contig21_6496_1)

14. RXN-17875
   an N-terminal-L-methionyl-glycyl-[protein] + H2O → an N-terminal glycyl-[protein] + L-methionine  (cytosol)
   Genes: (Ecto_sp6_S_contig19_5601_1) or (Ecto_sp6_S_contig32_9630_1) or (Ecto_sp6_S_contig4_11413_1) or (Ecto_sp6_S_contig70_16208_1) or (Ecto_sp6_S_contig184_5337_1) or (Ecto_sp6_S_contig32_9627_1) or (Ecto_sp6_S_contig4_11454_1) or (Ecto_sp6_S_contig2_6076_1) or (Ecto_sp6_S_contig11_1356_1) or (Ecto_sp6_S_contig11_1222_1) or (Ecto_sp6_S_contig87_17789_1) or (Ecto_sp6_S_contig11_1357_1) or (Ecto_sp6_S_contig2_6077_1) or (Ecto_sp6_S_contig11_1356_1 and Ecto_sp6_S_contig11_1357_1) or (Ecto_sp6_S_contig32_9630_1 and Ecto_sp6_S_contig32_9627_1) or (Ecto_sp6_S_contig2_6076_1 and Ecto_sp6_S_contig2_6077_1)

15. RXN-17862
   acetyl-CoA + an N-terminal glycyl-[protein] → an N-terminal Nα-acetyl-glycyl-[protein] + CoA + H+  (cytosol)
   Genes: (Ecto_sp6_S_contig167_4744_1 and Ecto_sp6_S_contig152_4249_1) or (Ecto_sp6_S_contig21_6496_1)

16. RXN-17876
   an N-terminal-L-methionyl-L-seryl-[protein] + H2O → an N-terminal L-seryl-[protein] + L-methionine  (cytosol)
   Genes: (Ecto_sp6_S_contig19_5601_1) or (Ecto_sp6_S_contig32_9630_1) or (Ecto_sp6_S_contig4_11413_1) or (Ecto_sp6_S_contig70_16208_1) or (Ecto_sp6_S_contig184_5337_1) or (Ecto_sp6_S_contig4_11454_1) or (Ecto_sp6_S_contig32_9627_1) or (Ecto_sp6_S_contig2_6076_1) or (Ecto_sp6_S_contig11_1356_1) or (Ecto_sp6_S_contig11_1222_1) or (Ecto_sp6_S_contig87_17789_1) or (Ecto_sp6_S_contig11_1357_1) or (Ecto_sp6_S_contig2_6077_1) or (Ecto_sp6_S_contig11_1356_1 and Ecto_sp6_S_contig11_1357_1) or (Ecto_sp6_S_contig32_9630_1 and Ecto_sp6_S_contig32_9627_1) or (Ecto_sp6_S_contig2_6076_1 and Ecto_sp6_S_contig2_6077_1)

17. RXN-17863
   acetyl-CoA + an N-terminal L-seryl-[protein] → CoA + H+ + an N-terminal Nα-acetyl-L-seryl-[protein]  (cytosol)
   Genes: (Ecto_sp6_S_contig167_4744_1 and Ecto_sp6_S_contig152_4249_1) or (Ecto_sp6_S_contig21_6496_1)

18. RXN-17877
   an N-terminal-L-methionyl-L-threonyl-[protein] + H2O → an N-terminal L-threonyl-[protein] + L-methionine  (cytosol)
   Genes: (Ecto_sp6_S_contig19_5601_1) or (Ecto_sp6_S_contig32_9630_1) or (Ecto_sp6_S_contig4_11413_1) or (Ecto_sp6_S_contig70_16208_1) or (Ecto_sp6_S_contig184_5337_1) or (Ecto_sp6_S_contig32_9627_1) or (Ecto_sp6_S_contig4_11454_1) or (Ecto_sp6_S_contig2_6076_1) or (Ecto_sp6_S_contig11_1356_1) or (Ecto_sp6_S_contig11_1222_1) or (Ecto_sp6_S_contig87_17789_1) or (Ecto_sp6_S_contig11_1357_1) or (Ecto_sp6_S_contig2_6077_1) or (Ecto_sp6_S_contig11_1356_1 and Ecto_sp6_S_contig11_1357_1) or (Ecto_sp6_S_contig32_9630_1 and Ecto_sp6_S_contig32_9627_1) or (Ecto_sp6_S_contig2_6076_1 and Ecto_sp6_S_contig2_6077_1)

19. RXN-17864
   acetyl-CoA + an N-terminal L-threonyl-[protein] → an N-terminal Nα-acetyl-L-threonyl-[protein] + CoA + H+  (cytosol)
   Genes: (Ecto_sp6_S_contig167_4744_1 and Ecto_sp6_S_contig152_4249_1) or (Ecto_sp6_S_contig21_6496_1)

20. RXN-17878
   an N-terminal-L-methionyl-L-valyl-[protein] + H2O → an N-terminal L-valyl-[protein] + L-methionine  (cytosol)
   Genes: (Ecto_sp6_S_contig19_5601_1) or (Ecto_sp6_S_contig32_9630_1) or (Ecto_sp6_S_contig4_11413_1) or (Ecto_sp6_S_contig70_16208_1) or (Ecto_sp6_S_contig184_5337_1) or (Ecto_sp6_S_contig32_9627_1) or (Ecto_sp6_S_contig4_11454_1) or (Ecto_sp6_S_contig2_6076_1) or (Ecto_sp6_S_contig11_1356_1) or (Ecto_sp6_S_contig11_1222_1) or (Ecto_sp6_S_contig87_17789_1) or (Ecto_sp6_S_contig11_1357_1) or (Ecto_sp6_S_contig2_6077_1) or (Ecto_sp6_S_contig11_1356_1 and Ecto_sp6_S_contig11_1357_1) or (Ecto_sp6_S_contig32_9630_1 and Ecto_sp6_S_contig32_9627_1) or (Ecto_sp6_S_contig2_6076_1 and Ecto_sp6_S_contig2_6077_1)

21. RXN-17859
   acetyl-CoA + an N-terminal L-valyl-[protein] → an N-terminal Nα-acetyl-L-valyl-[protein] + CoA + H+  (cytosol)
   Genes: (Ecto_sp6_S_contig167_4744_1 and Ecto_sp6_S_contig152_4249_1) or (Ecto_sp6_S_contig21_6496_1)